Phenylalanine metabolism in an organism or community that the file does not name
Subsystem of Peptostreptococcaceae_MAG_01_testmultiplegenomes (TheMEMOLab/SalmonMicrobialGenomeAtlas_SMGA), a genome-scale metabolic model of an organism or community that the file does not name. It holds 6 reactions and 8 genes.

1. 3-deoxy-D-arabino-heptulosonate 7-phosphate synthetase, EC 2.5.1.54
   D-Erythrose 4-phosphate + H2O + Phosphoenolpyruvate → 2-Dehydro-3-deoxy-D-arabino-heptonate 7-phosphate + phosphate  (cytosol)
   Genes: Peptostreptococcaceae_MAG_01__testmultiplegenomes.RAST.CDS.1601

2. 3-dehydroquinate dehydratase, irreversible, EC 4.2.1.10
   3-Dehydroquinate → 3-Dehydroshikimate + H2O  (cytosol)
   Genes: Peptostreptococcaceae_MAG_01__testmultiplegenomes.RAST.CDS.1531

3. shikimate dehydrogenase, EC 1.1.1.25, 1.1.1.282
   3-Dehydroshikimate + H+ + NADPH ⇌ NADP+ + Shikimate  (cytosol)
   Genes: Peptostreptococcaceae_MAG_01__testmultiplegenomes.RAST.CDS.1574

4. Phenylalanine Transaminase, EC 2.6.1.1, 2.6.1.5, 2.6.1.57
   2-Oxoglutarate + L-phenylalanine ⇌ L-glutamate + keto-phenylpyruvate  (cytosol)
   Genes: Peptostreptococcaceae_MAG_01__testmultiplegenomes.RAST.CDS.1024 or Peptostreptococcaceae_MAG_01__testmultiplegenomes.RAST.CDS.1997 or (Peptostreptococcaceae_MAG_01__testmultiplegenomes.RAST.CDS.1343 or Peptostreptococcaceae_MAG_01__testmultiplegenomes.RAST.CDS.1024)

5. 3-phosphoshikimate 1-carboxyvinyltransferase, EC 2.5.1.19
   Phosphoenolpyruvate + Shikimate 5-phosphate ⇌ 5-O-(1-Carboxyvinyl)-3-phosphoshikimate + phosphate  (cytosol)
   Genes: Peptostreptococcaceae_MAG_01__testmultiplegenomes.RAST.CDS.123

6. chorismate synthase, EC 4.2.3.5
   5-O-(1-Carboxyvinyl)-3-phosphoshikimate → chorismate + phosphate  (cytosol)
   Genes: Peptostreptococcaceae_MAG_01__testmultiplegenomes.RAST.CDS.124